Pseudomonas_aeruginosa_T6313_SEED_model (liaochen1988/Source_code_for_Pseudomonas_Metabolomics_Paper): Glycolysis / Gluconeogenesis
Organism: Pseudomonas aeruginosa
22 reactions and 38 genes.
The model file names no subsystems; reactions are grouped by the subsystem or pathway that their identifiers have in BiGG, VMH, KEGG or MetaCyc, so a group may be only a fragment of its pathway.

reaction | equation | compartment | EC | gene rule | PMID
ATP oxaloacetate carboxy lyase transphosphorylatingphosphoenolpyruvate forming | ATP + Oxaloacetate => ADP + CO2 + Phosphoenolpyruvate | cytosol_0 | 4.1.1.49 | fig|287.6629.peg.3161 or fig|287.6629.peg.6170 | -
ITP oxaloacetate carboxy lyase adding ITP phosphoenolpyruvate forming | Oxaloacetate + ITP <=> CO2 + Phosphoenolpyruvate + IDP | cytosol_0 | 4.1.1.32 | fig|287.6629.peg.6304 | -
ATP pyruvate 2 O phosphotransferase | ATP + Pyruvate <=> ADP + Phosphoenolpyruvate + H+ | cytosol_0 | 2.7.1.40 | fig|287.6629.peg.5134 or fig|287.6629.peg.4294 | -
2 phospho D glycerate hydro lyase phosphoenolpyruvate forming | 2-Phospho-D-glycerate <=> H2O + Phosphoenolpyruvate | cytosol_0 | 4.2.1.11 | fig|287.6629.peg.1480 | -
GTP oxaloacetate carboxy lyase adding GTPphosphoenolpyruvate forming | Oxaloacetate + GTP => CO2 + GDP + Phosphoenolpyruvate | cytosol_0 | 4.1.1.32 | fig|287.6629.peg.6304 | -
(S)-Lactate:NAD+ oxidoreductase | NAD + L-Lactate <=> NADH + Pyruvate + H+ | cytosol_0 | 1.1.1.27 | (fig|287.6629.peg.5723 or fig|287.6629.peg.3058) or (fig|287.6629.peg.5723 or fig|287.6629.peg.3058) | -
pyruvate thiamin diphosphate acetaldehydetransferase decarboxylating | Pyruvate + TPP + H+ => CO2 + 2-Hydroxyethyl-ThPP | cytosol_0 | 1.2.4.1, 2.2.1.6, 4.1.1.1 | (fig|287.6629.peg.5643 and fig|287.6629.peg.5642) or fig|287.6629.peg.5979 | -
2-(alpha-Hydroxyethyl)thiamine diphosphate:lipoamide | Lipoamide + 2-Hydroxyethyl-ThPP <=> TPP + S-Acetyldihydrolipoamide | cytosol_0 | 1.2.4.1 | fig|287.6629.peg.5979 | -
acetyl-CoA:enzyme N6-(dihydrolipoyl)lysine S-acetyltransferase | Acetyl-CoA + Dihydrolipoamide <=> CoA + S-Acetyldihydrolipoamide | cytosol_0 | 2.3.1.12 | fig|287.6629.peg.5981 or fig|287.6629.peg.926 | -
2-Phospho-D-glycerate 2,3-phosphomutase | 2-Phospho-D-glycerate <=> 3-Phosphoglycerate | cytosol_0 | 5.4.2.1, 5.4.2.11, 5.4.2.12 | fig|287.6629.peg.6097 | -
ATP:3-phospho-D-glycerate 1-phosphotransferase | ATP + 3-Phosphoglycerate <=> ADP + 1,3-Bisphospho-D-glycerate | cytosol_0 | 2.7.2.3 | fig|287.6629.peg.690 | -
D-Glyceraldehyde-3-phosphate:NAD+ oxidoreductase(phosphorylating) | NAD + Phosphate + Glyceraldehyde3-phosphate <=> NADH + H+ + 1,3-Bisphospho-D-glycerate | cytosol_0 | 1.2.1.12, 1.2.1.59 | fig|287.6629.peg.1950 | -
3 phospho D glycerate 1 2 phosphomutase | H+ + 1,3-Bisphospho-D-glycerate <=> DPG | cytosol_0 | 5.4.2.1, 5.4.2.4 | fig|287.6629.peg.2224 or fig|287.6629.peg.6306 | -
D-Glyceraldehyde-3-phosphate:NADP+ oxidoreductase(phosphorylating) | NADPH + H+ + 1,3-Bisphospho-D-glycerate => NADP + Phosphate + Glyceraldehyde3-phosphate | cytosol_0 | 1.2.1.13, 1.2.1.59 | fig|287.6629.peg.338 | -
D glyceraldehyde 3 phosphate aldose ketose isomerase | Glyceraldehyde3-phosphate <=> Glycerone-phosphate | cytosol_0 | 5.3.1.1 | fig|287.6629.peg.5700 | -
Ethanol:NAD+ oxidoreductase | NAD + Ethanol <=> NADH + H+ + Acetaldehyde | cytosol_0 | 1.1.1.1, 1.1.1.71 | (fig|287.6629.peg.3586 or fig|287.6629.peg.3170 or fig|287.6629.peg.6414 or fig|287.6629.peg.4569 or fig|287.6629.peg.3458 or fig|287.6629.peg.6164) or (fig|287.6629.peg.6164 or fig|287.6629.peg.4569 or fig|287.6629.peg.3458 or fig|287.6629.peg.6414 or fig|287.6629.peg.3170 or fig|287.6629.peg.3586) | -
Acetaldehyde:NAD+ oxidoreductase | H2O + NAD + Acetaldehyde => NADH + Acetate + 2 H+ | cytosol_0 | 1.2.1.3, 1.2.1.5 | fig|287.6629.peg.3451 or fig|287.6629.peg.887 or fig|287.6629.peg.445 or fig|287.6629.peg.1620 or fig|287.6629.peg.240 or fig|287.6629.peg.6295 or fig|287.6629.peg.3594 or fig|287.6629.peg.1058 | -
alpha-D-Glucose 1-phosphate 1,6-phosphomutase | Glucose-1-phosphate <=> D-glucose-6-phosphate | cytosol_0 | 5.4.2.2, 5.4.2.5 | fig|287.6629.peg.6306 | -
alpha-D-Glucose 6-phosphate ketol-isomerase | D-glucose-6-phosphate <=> beta-D-Glucose 6-phosphate | cytosol_0 | 5.1.3.15, 5.3.1.9 | fig|287.6629.peg.5683 | -
beta-D-Glucose 6-phosphate ketol-isomerase | beta-D-Glucose 6-phosphate <=> D-fructose-6-phosphate | cytosol_0 | 5.3.1.9 | fig|287.6629.peg.5683 | -
ATP beta D glucose 6 phosphotransferase | ATP + beta-D-Glucose <=> ADP + H+ + beta-D-Glucose 6-phosphate | cytosol_0 | 2.7.1.1, 2.7.1.2 | fig|287.6629.peg.1953 | -
D glucose 1 epimerase | D-Glucose <=> beta-D-Glucose | cytosol_0 | 5.1.3.3 | fig|287.6629.peg.6409 or fig|287.6629.peg.1961 | -

Genes: fig|287.6629.peg.3161, fig|287.6629.peg.6170, fig|287.6629.peg.5979, fig|287.6629.peg.6304, fig|287.6629.peg.5134, fig|287.6629.peg.4294, fig|287.6629.peg.1950, fig|287.6629.peg.3451, fig|287.6629.peg.887, fig|287.6629.peg.445, fig|287.6629.peg.1620, fig|287.6629.peg.240, fig|287.6629.peg.6295, fig|287.6629.peg.3594, fig|287.6629.peg.1058, fig|287.6629.peg.5683, fig|287.6629.peg.5723, fig|287.6629.peg.3058, fig|287.6629.peg.5700, fig|287.6629.peg.5981, fig|287.6629.peg.926, fig|287.6629.peg.1953, fig|287.6629.peg.690, fig|287.6629.peg.6097, fig|287.6629.peg.3586, fig|287.6629.peg.3170, fig|287.6629.peg.6414, fig|287.6629.peg.4569, fig|287.6629.peg.3458, fig|287.6629.peg.6164, fig|287.6629.peg.5643, fig|287.6629.peg.5642, fig|287.6629.peg.1480, fig|287.6629.peg.2224, fig|287.6629.peg.6306, fig|287.6629.peg.338, fig|287.6629.peg.6409, fig|287.6629.peg.1961